28152.31 (emmamglass/ProbioticsAndWomensHealth): Chloroalkane and chloroalkene degradation
Organism: Yersinia kristensenii
5 reactions and 8 genes.
The model file names no subsystems; reactions are grouped by the subsystem or pathway that their identifiers have in BiGG, VMH, KEGG or MetaCyc, so a group may be only a fragment of its pathway.
The model names genes by KEGG entries, such as dia:Dtpsy_1592. These are probably homologs, not this organism's own genes.

reaction | equation | compartment | EC | gene rule | PMID
cis-1,3-Dichloropropene chlorohydrolase | cis-1,3-Dichloropropene + H2O ⇌ H+ + Cl- + cis-3-Chloro-2-propene-1-ol | cytosol | 3.8.1.5 | dia:Dtpsy_1592 | -
1,2-Dichloroethane halidohydrolase | Dutch liquid + H2O ⇌ 2-Chloroethanol + H+ + Cl- | cytosol | 3.8.1.5 | dia:Dtpsy_1592 | -
trans-1,3-Dichloropropene chlorohydrolase | trans-1,3-Dichloropropene + H2O ⇌ trans-3-Chloro-2-propene-1-ol + H+ + Cl- | cytosol | 3.8.1.5 | dia:Dtpsy_1592 | -
2-Chloroethanol:Cytochrome C Oxidoreductase | Pyrroloquinoline-quinone + 2-Chloroethanol → 2-Chloroethanal + PQQH2 | cytosol | 1.1.2.8 | psee:FRP1_13300 | -
cis-3-Chloro-2-propene-1-ol:NAD+ oxidoreductase | cis-3-Chloro-2-propene-1-ol + NAD ⇌ cis-3-Chloroallyl aldehyde + NADH + H+ | cytosol | 1.1.1.1 | yfr:AW19_631 or reh:H16_B1699 or bxe:Bxe_C1266 or rpa:RPA2018 or snz:DC008_01095 or yfr:AW19_1111 | -

Genes: yfr:AW19_631, reh:H16_B1699, bxe:Bxe_C1266, rpa:RPA2018, snz:DC008_01095, yfr:AW19_1111, dia:Dtpsy_1592, psee:FRP1_13300